# Biosynthesis of various plant secondary metabolites - Cupriavidus necator H16
KEGG pathway reh00999
Organism: Cupriavidus necator H16 (Prokaryotes > Bacteria > Betaproteobacteria > Cupriavidus)
Projected from a reference pathway through KEGG orthologs, so not all of it need apply to this organism.
Class: Metabolism > Biosynthesis of other secondary metabolites

Reactions:
* L-Methionine => S-Adenosyl-L-methionine. Orthophosphate + Diphosphate + S-Adenosyl-L-methionine <=> ATP + L-Methionine + H2O (R00177, EC 2.5.1.6). Catalysed by S-adenosylmethionine synthetase: metK1 (H16_A0230), metK2 (H16_A1975).
* 3-Dehydroshikimate => 3,5-Dehydroshikimate. 3-Dehydroshikimate + NADP+ <=> 3,5-Dehydroshikimate + NADPH + H+ (R12885, EC 1.1.1.25). Catalysed by shikimate dehydrogenase: aroE (H16_A3161).
